A KEGG organism pathway
Organism: Sphingomonas sp. So64.6b (Prokaryotes > Bacteria > Alphaproteobacteria > Sphingomonas)
Genes are placed on KEGG's reference pathway by orthology. The organism may not use every step.
Only part of this genome's gene assignments is listed here.

## Genes
* hutH (G4G27_19025): histidine ammonia-lyase [K01745; EC 4.3.1.3]

Name of this pathway: Cornified envelope formation - Sphingomonas sp. So64.6b
KEGG pathway spso04382
Class: Organismal Systems > Development and regeneration
